phaeogem Thalassiosira pseudonana: betaxanthin biosynthesis
Organism: Thalassiosira pseudonana
3 reactions and 8 genes.

reaction | equation | compartment | EC | gene rule | PMID
3-Hydroxy-L-tyrosine carboxy-lyase | H+ + L-dopa => dopamine + CO2 | cytosol | - | (THAPSDRAFT_14772) or (THAPSDRAFT_264347) or (THAPSDRAFT_31358) | -
S-Adenosyl-L-methionine:catechol O-methyltransferase | S-adenosyl-L-methionine + dopamine => H+ + S-adenosyl-L-homocysteine + 3-methoxytyramine | cytosol | - | (THAPSDRAFT_268192 and THAPSDRAFT_32375) or (THAPSDRAFT_263800) or (THAPSDRAFT_261719 and THAPSDRAFT_2039) | -
R08831 | 3-methoxytyramine + betalamate => H+ + betaxanthin + H2O | cytosol | - | - | -

Genes: THAPSDRAFT_14772, THAPSDRAFT_264347, THAPSDRAFT_31358, THAPSDRAFT_268192, THAPSDRAFT_32375, THAPSDRAFT_263800, THAPSDRAFT_261719, THAPSDRAFT_2039